1427374.3 (emmamglass/PATHGENN): Cysteine and methionine metabolism
Organism: Streptococcus agalactiae CNCTC 10/84
19 reactions and 23 genes.
The model file names no subsystems; reactions are grouped by the subsystem or pathway that their identifiers have in BiGG, VMH, KEGG or MetaCyc, so a group may be only a fragment of its pathway.
The model names genes by KEGG entries, such as sag:SAG2145. These are probably homologs, not this organism's own genes.

1. L-Serine hydro-lyase (deaminating), EC 4.3.1.17
   L-Serine <-> Dehydroalanine + H2O  (cytosol)
   Genes: sag:SAG2145 or sagm:BSA_21580

2. Serine Acetyltransferase, EC 2.3.1.30
   Acetyl-CoA + L-Serine <-> CoA + O-Acetyl-L-serine  (cytosol)
   Genes: agi:FSB73_22100 or sag:SAG0205 or mpl:Mpal_1220

3. Cysteine Synthase, EC 2.5.1.47, 2.5.1.65
   H2S + O-Acetyl-L-serine -> Acetate + L-Cysteine  (cytosol)
   Genes: sag:SAG0334

4. L-Cysteine Hydrogen-Sulfide-Lyase (Deaminating; Pyruvate-Forming), EC 4.1.99.1, 4.4.1.1, 4.4.1.28
   H2O + L-Cysteine -> NH3 + Pyruvate + H+ + H2S  (cytosol)
   Genes: sagn:W903_1583 or fpe:Ferpe_0257

5. L-Cystine L-Cysteine-Lyase (Deaminating), EC 4.4.1.1, 4.4.1.8
   L-Cystine + H2O <-> Thiocysteine + NH3 + Pyruvate  (cytosol)
   Genes: sagn:W903_1583 or fpe:Ferpe_0257

6. 3-Mercaptopyruvate:cyanide sulfurtransferase, EC 2.8.1.2
   Sulfite + Mercaptopyruvate <-> Pyruvate + H2S2O3  (cytosol)
   Genes: fgu:SD28_01075

7. O-Acetyl-L-Homoserine:Hydrogen Sulfide S-(3-Amino-3-Carboxypropyl)Transferase, EC 2.5.1.49, 4.2.99.10
   H2S + O-Acetyl-L-homoserine -> Acetate + Homocysteine  (cytosol)
   Genes: mbry:B1812_01580

8. S-Adenosyl-L-methionine:L-homocysteine S-methyltransferase, EC 2.1.1.10
   S-Adenosyl-L-methionine + Homocysteine -> S-Adenosyl-homocysteine + L-Methionine + H+  (cytosol)
   Genes: sag:SAG1305

9. S-Adenosyl-L-homocysteine homocysteinylribohydrolase, EC 3.2.2.9
   H2O + S-Adenosyl-homocysteine <-> S-Ribosylhomocysteine + Adenine  (cytosol)
   Genes: bfm:BP422_16595 or san:gbs1591

10. 5'-methylthioadenosine nucleosidase, EC 3.2.2.16, 3.2.2.9
   5-Methylthioadenosine + H2O <-> 5-Methylthio-D-ribose + Adenine  (cytosol)
   Genes: bfm:BP422_16595 or san:gbs1591

11. S-(5-deoxy-D-ribos-5-yl)-L-homocysteine homocysteine-lyase[(4S)-4,5-dihydroxypentan-2,3-dione-forming], EC 4.4.1.21
   S-Ribosylhomocysteine -> N-(3-Oxododecanoyl)homoserine lactone + Homocysteine  (cytosol)
   Genes: sag:SAG0305

12. 5-Methyltetrahydrofolate:L-homocysteine S-methyltransferase, EC 2.1.1.13
   5-Methyltetrahydrofolate + Homocysteine <-> L-Methionine + Tetrahydrofolate  (cytosol)
   Genes: daa:AKL17_2636 or sagr:SAIL_20510

13. Methionine Adenosyltransferase, EC 2.5.1.6
   H2O + ATP + L-Methionine -> Phosphate + PPi + S-Adenosyl-L-methionine + H+  (cytosol)
   Genes: sagn:W903_0922

14. DNA (cytosine-5-)-methyltransferase, EC 2.1.1.37
   DNA cytosine + S-Adenosyl-L-methionine <-> DNA 5-methylcytosine + S-Adenosyl-homocysteine + H+  (cytosol)
   Genes: dsw:QR90_05065

15. 2-keto-4-methylthiobutyrate transamination, EC 2.6.1.5, 2.6.1.57
   4-methylthio 2-oxobutyrate + L-Glutamate <-> 2-Oxoglutarate + L-Methionine  (cytosol)
   Genes: mdv:C5Q96_00430

16. L-methionine:oxidized-thioredoxin S-oxidoreductase, EC 1.8.4.13, 1.8.4.14
   H2O + L-Methionine + trdox <-> L-Methionine S-oxide + trdrd  (cytosol)
   Genes: sag:SAG0827

17. 5-Methyltetrahydropteroyltriglutamate---Homocysteine S-Methyltransferase, EC 2.1.1.14
   Homocysteine + 5-Methyltetrahydropteroyltri-L-glutamate -> L-Methionine + Tetrahydropteroyltri-L-glutamate  (cytosol)
   Genes: sagn:W903_1955

18. Beta-cystathionase, EC 4.4.1.8
   (2R)-2-azaniumyl-4-{[(2R)-2-azaniumyl-2-carboxylatoethyl]sulfanyl}butanoate + H2O -> NH3 + Pyruvate + Homocysteine  (cytosol)
   Genes: sagn:W903_1583 or fpe:Ferpe_0257

19. 3-Mercaptolactate:NAD+ oxidoreductase, EC 1.1.1.27
   3-Mercaptolactate + NAD <-> Mercaptopyruvate + NADH + H+  (cytosol)
   Genes: san:gbs0126 or sag:SAG0959